MetaCyc:ornithine-citrulline shuttle in an organism or community that the file does not name
Subsystem of Model Exported from COBRA Toolbox (emilpaulitz/PCM), a genome-scale metabolic model of an organism or community that the file does not name. It holds 3 reactions and 14 genes.

1. Carbamoyl-phosphate:L-ornithine carbamoyltransferase (R01398), EC 2.1.3.3
   L-Ornithine + Carbamoyl phosphate ⇌ Orthophosphate + L-Citrulline  (chloroplast)
   Genes: LOC120008624

2. CBP synthase (CBPS_h), EC 6.3.5.5
   H2O, water + 2 Adenosine 5-triphosphate + Glutamine + Bicarbonate → 2 Adenosine 5-diphosphate + Orthophosphate + Glutamate + 2 H+, proton + Carbamoyl phosphate  (chloroplast)
   Genes: (lcl_NC_052233.1_prot_XP_038723528.1_945 or lcl_NC_052233.1_prot_XP_038723533.1_946 or lcl_NC_052233.1_prot_XP_038723542.1_947) and At3g27740

3. Gln synthetase (GlnS_h), EC 6.3.1.2
   Adenosine 5-triphosphate + Ammonia + Glutamate → Adenosine 5-diphosphate + Orthophosphate + Glutamine + H+, proton  (chloroplast)
   Genes: LOC120012169 or LOC120014708 or lcl_NC_052234.1_prot_XP_038697118.1_309 or lcl_NC_052234.1_prot_XP_038697930.1_523 or lcl_NC_052236.1_prot_XP_038701364.1_308 or lcl_NC_052244.1_prot_XP_038719395.1_2499 or lcl_NC_052244.1_prot_XP_038719396.1_2500 or lcl_NC_052245.1_prot_XP_038722669.1_1589 or lcl_NC_052247.1_prot_XP_038678917.1_876

Genes: LOC120008624, lcl_NC_052233.1_prot_XP_038723528.1_945, lcl_NC_052233.1_prot_XP_038723533.1_946, lcl_NC_052233.1_prot_XP_038723542.1_947, At3g27740, LOC120012169, LOC120014708, lcl_NC_052234.1_prot_XP_038697118.1_309, lcl_NC_052234.1_prot_XP_038697930.1_523, lcl_NC_052236.1_prot_XP_038701364.1_308, lcl_NC_052244.1_prot_XP_038719395.1_2499, lcl_NC_052244.1_prot_XP_038719396.1_2500, lcl_NC_052245.1_prot_XP_038722669.1_1589, lcl_NC_052247.1_prot_XP_038678917.1_876